Pentose phosphate pathway in Streptococcus agalactiae GB00083
Subsystem of AGORA2 Streptococcus agalactiae GB00083, a genome-scale metabolic model of Streptococcus agalactiae GB00083, version 2.01. It holds 19 reactions and 35 genes.

1. 5-dehydro-D-gluconate reductase, EC 1.1.1.69
   5-Dehydro-D-gluconate + H+ + NADPH ⇌ D-gluconate + NADP+  (cytosol)
   Genes: dhuD [WP_000139173.1]

2. Deoxyribokinase, EC 2.7.1.15
   ATP + 2-deoxy-D-ribose → 2-deoxy-D-ribose 5-phosphate(2-) + ADP + H+  (cytosol)
   Genes: WP_000065863.1 or SAG0307_RS113995

3. 2-Deoxy-D-ribose-5-phosphate acetaldehyde-lyase, EC 4.1.2.4
   2-deoxy-D-ribose 5-phosphate(2-) ⇌ Acetaldehyde + Glyceraldehyde 3-phosphate  (cytosol)
   Genes: SAG0307_RS117345

4. 2-dehydro-3-deoxy-D-gluconate-6-phosphate, EC 4.1.2.14
   2-Dehydro-3-deoxy-D-gluconate 6-phosphate ⇌ Glyceraldehyde 3-phosphate + Pyruvate  (cytosol)
   Genes: 1154898.3.2010_1.peg or 1154898.3.2011_1.peg or 1154898.3.505_1.peg

5. Transaldolase, EC 2.2.1.2
   Glyceraldehyde 3-phosphate + Sedoheptulose 7-phosphate ⇌ D-Erythrose 4-phosphate + D-Fructose 6-phosphate  (cytosol)
   Genes: 1154898.3.560_41.peg or 1154898.3.637_41.peg

6. Sedoheptulose 1,7-bisphosphate D-glyceraldehyde-3-phosphate-lyase, EC 4.1.2.13
   Sedoheptulose 1,7-bisphosphate ⇌ Dihydroxyacetone phosphate + D-Erythrose 4-phosphate  (cytosol)
   Genes: SAG0307_RS114035

7. Transketolase, EC 2.2.1.1
   D-Erythrose 4-phosphate + D-xylulose 5-phosphate(2-) ⇌ D-Fructose 6-phosphate + Glyceraldehyde 3-phosphate  (cytosol)
   Genes: 1154898.3.1236_42.peg or 1154898.3.282_43.peg or 1154898.3.283_44.peg or 1154898.3.638_42.peg or 1154898.3.639_42.peg

8. Transketolase, EC 2.2.1.1
   alpha-D-Ribose 5-phosphate + D-xylulose 5-phosphate(2-) ⇌ Glyceraldehyde 3-phosphate + Sedoheptulose 7-phosphate  (cytosol)
   Genes: 1154898.3.1236_42.peg or 1154898.3.282_43.peg or 1154898.3.283_44.peg or 1154898.3.638_42.peg or 1154898.3.639_42.peg

9. ATPSedoheptulose 7-phosphate 1-phosphotransferase, EC 2.7.1.11
   ATP + Sedoheptulose 7-phosphate → ADP + H+ + Sedoheptulose 1,7-bisphosphate  (cytosol)
   Genes: SAG0307_RS112280 or SAG0307_RS118460

10. 2-Deoxy-D-Ribose 1-Phosphate 1, 5-Phosphomutase Ec:5.4.2.7
   2-Deoxy-D-ribose 1-phosphate ⇌ 2-deoxy-D-ribose 5-phosphate(2-)  (cytosol)
   Genes: SAG0307_RS119780 or WP_000077182.1 or WP_000077195.1 or SAG0307_RS119200

11. ATP:Sedoheptulose 1-Phosphotransferase, EC 2.7.1.3
   Sedoheptulose + ATP ⇌ Sedoheptulose 1-phosphate + ADP + H+  (cytosol)
   Genes: SAG0307_RS112325

12. Phosphopentomutase, EC 5.4.2.-, 5.4.2.2, 5.4.2.7
   alpha-D-Ribose 1-phosphate ⇌ alpha-D-Ribose 5-phosphate  (cytosol)
   Genes: SAG0307_RS119780 or WP_000077182.1 or SAG0307_RS119200 or WP_000077195.1

13. Phosphoribosylpyrophosphate Synthetase, EC 2.7.6.1
   ATP + alpha-D-Ribose 5-phosphate ⇌ AMP + H+ + 5-Phospho-alpha-D-ribose 1-diphosphate  (cytosol)
   Genes: SAG0307_RS112985 or SAG0307_RS113480

14. Ribose-5-Phosphate Isomerase, EC 5.3.1.6
   alpha-D-Ribose 5-phosphate ⇌ D-ribulose 5-phosphate(2-)  (cytosol)
   Genes: 1154898.3.254_39.peg

15. Ribulose 5-Phosphate 3-Epimerase, EC 5.1.3.1
   D-ribulose 5-phosphate(2-) ⇌ D-xylulose 5-phosphate(2-)  (cytosol)
   Genes: (SAG0307_RS118020 or SAG0307_RS118220 or WP_000106178.1) or (SAG0307_RS119860 or WP_000139158.1)

16. D-Xylulose 5-phosphate D-glyceraldehyde-3-phosphate-lyase, EC 4.1.2.22
   phosphate + D-xylulose 5-phosphate(2-) → Acetyl phosphate + Glyceraldehyde 3-phosphate + H2O  (cytosol)
   Genes: SAG0307_RS118330 or WP_001288405.1

17. Ribokinase, EC 2.7.1.15
   ATP + D-ribose → ADP + H+ + alpha-D-Ribose 5-phosphate  (cytosol)
   Genes: SAG0307_RS113995 or WP_000065863.1

18. D-Ribulokinase, EC 2.7.1.47
   ATP + D-ribulose → ADP + H+ + D-ribulose 5-phosphate(2-)  (cytosol)
   Genes: SAG0307_RS111930 or WP_000280418.1

19. Xylulokinase, EC 2.7.1.17
   ATP + D-xylulose → ADP + H+ + D-xylulose 5-phosphate(2-)  (cytosol)
   Genes: SAG0307_RS118350